Aminoacyl-tRNA biosynthesis in Faecalicatena fissicatena (metagenomic species pangenome msp_1747)
Subsystem of Gut microbiome atlas model msp_1747, a genome-scale metabolic model of Faecalicatena fissicatena (metagenomic species pangenome msp_1747). It holds 18 reactions.
The model file names no subsystems; reactions are grouped by the subsystem or pathway that their identifiers have in BiGG, VMH, KEGG or MetaCyc, so a group may be only a fragment of its pathway.

- ATP + H+ + L-Tyrosine + tRNA(Tyr) => PPi + AMP + L-Tyrosyl-tRNA(Tyr) in the cytosol. L-Tyrosine:tRNA(Tyr) ligase (AMP-forming) (EC 6.1.1.1), no gene assigned.
- ATP + L-Alanine + H+ + tRNA(Ala) => PPi + AMP + L-Alanyl-tRNA in the cytosol. L-Alanine:tRNA(Ala) ligase (AMP-forming) (EC 6.1.1.7), no gene assigned.
- ATP + L-Arginine + H+ + tRNA(Arg) => PPi + AMP + L-Arginyl-tRNA in the cytosol. L-Arginine:tRNA(Arg) ligase (AMP-forming) (EC 6.1.1.19), no gene assigned.
- ATP + H+ + L-Asparagine + tRNA(Asn) => PPi + AMP + Asn-tRNA(Asn) in the cytosol. L-Asparagine:tRNA(Asn) ligase (AMP-forming) (EC 6.1.1.22), no gene assigned.
- ATP + H+ + L-Cysteine + tRNA(Cys) => PPi + AMP + L-Cysteinyl-tRNA(Cys) in the cytosol. L-Cysteine:tRNA(Cys) ligase (AMP-forming) (EC 6.1.1.16), no gene assigned.
- ATP + L-Glutamine + H+ + tRNA(Gln) => PPi + AMP + Gln-tRNA(Gln) in the cytosol. L-Glutamine:tRNA(Gln) ligase (AMP-forming) (EC 6.1.1.18), no gene assigned.
- ATP + Glycine + H+ + tRNA(Gly) => PPi + AMP + Glycyl-tRNA(Gly) in the cytosol. Glycine:tRNA(Gly) ligase (AMP-forming) (EC 6.1.1.14), no gene assigned.
- ATP + H+ + L-Histidine + tRNA(His) => PPi + AMP + L-Histidyl-tRNA(His) in the cytosol. L-Histidine:tRNA(His) ligase (AMP-forming) (EC 6.1.1.21), no gene assigned.
- ATP + H+ + L-Isoleucine + tRNA(Ile) => PPi + AMP + L-Isoleucyl-tRNA(Ile) in the cytosol. L-Isoleucine:tRNA(Ile) ligase (AMP-forming) (EC 6.1.1.5), no gene assigned.
- ATP + H+ + L-Leucine + tRNA(Leu) => PPi + AMP + L-Leucyl-tRNA in the cytosol. L-Leucine:tRNA(Leu) ligase (AMP-forming) (EC 6.1.1.4), no gene assigned.
- ATP + L-Methionine + H+ + tRNA(Met) => PPi + AMP + L-Methionyl-tRNA in the cytosol. L-Methionine:tRNAMet ligase (AMP-forming) (EC 6.1.1.10), no gene assigned.
- ATP + L-Phenylalanine + H+ + tRNA(Phe) => PPi + AMP + L-Phenylalanyl-tRNA(Phe) in the cytosol. L-Phenylalanine:tRNA(Ala) ligase (AMP-forming) (EC 6.1.1.20), no gene assigned.
- ATP + H+ + L-Proline + tRNA(Pro) => PPi + AMP + L-Prolyl-tRNA(Pro) in the cytosol. L-Proline:tRNA(Pro) ligase (AMP-forming) (EC 6.1.1.15), no gene assigned.
- ATP + L-Serine + tRNA(Ser) => PPi + AMP + L-Seryl-tRNA(Ser) in the cytosol. L-Serine:tRNA(Ser) ligase (AMP-forming) (EC 6.1.1.11), no gene assigned.
- ATP + L-Threonine + tRNA(Thr) => PPi + AMP + L-Threonyl-tRNA(Thr) in the cytosol. L-Threonine:tRNA(Thr) ligase (AMP-forming) (EC 6.1.1.3), no gene assigned.
- ATP + L-Tryptophan + H+ + tRNA(Trp) => PPi + AMP + L-Tryptophanyl-tRNA(Trp) in the cytosol. L-Tryptophan -tRNA(Trp) ligase (AMP-forming) (EC 6.1.1.2), no gene assigned.
- ATP + H+ + L-Valine + tRNA(Val) => PPi + AMP + L-Valyl-tRNA(Val) in the cytosol. L-Valine:tRNAVal ligase (AMP-forming) (EC 6.1.1.9), no gene assigned.
- ATP + L-Aspartate + H+ + tRNA(Asp) => PPi + AMP + L-Aspartyl-tRNA(Asp) in the cytosol. L-Aspartate:tRNA(Asp) ligase (AMP-forming) (EC 6.1.1.12, 6.1.1.23), no gene assigned.